ecModel (SysBioChalmers/EnzymeConstrained_humanModels): Inositol phosphate metabolism (part 1 of 2)
Organism: Homo sapiens
316 reactions and 80 genes.

- 5-pp-inspP5 + H2O -> pmet_HMR_7654 in the nucleus. (arm), encoded by IP6K2 or PPIP5K2 or PPIP5K1 or IP6K1.
- 0.0092593 prot_Q9UHH9 [extracellular] + pmet_HMR_7654 [nucleus] -> H+ [nucleus] + myo-inositol-hexakisphosphate [nucleus] + Pi [nucleus]. (No1), encoded by IP6K2.
- 7.3099e-06 prot_O43314 [extracellular] + pmet_HMR_7654 [nucleus] -> H+ [nucleus] + myo-inositol-hexakisphosphate [nucleus] + Pi [nucleus]. (No2), encoded by PPIP5K2.
- 7.3099e-06 prot_Q6PFW1 [extracellular] + pmet_HMR_7654 [nucleus] -> H+ [nucleus] + myo-inositol-hexakisphosphate [nucleus] + Pi [nucleus]. (No3), encoded by PPIP5K1.
- 0.0092593 prot_Q92551 [extracellular] + pmet_HMR_7654 [nucleus] -> H+ [nucleus] + myo-inositol-hexakisphosphate [nucleus] + Pi [nucleus]. (No4), encoded by IP6K1.
- 1D-myo-inositol-1,3,4,6-tetrakisphosphate [nucleus] + ATP [nucleus] + 0.00014119 prot_Q8NFU5 [extracellular] -> 1D-myo-inositol-1,3,4,5,6-pentakisphosphate [nucleus] + ADP [nucleus] + H+ [nucleus]. (No1), encoded by IPMK.
- 1D-myo-inositol-bisdiphosphate-tetrakisphosphate + 2 H2O -> pmet_HMR_8836 in the nucleus. (arm), encoded by IP6K2 or PPIP5K2 or PPIP5K1 or IP6K1.
- 0.0092593 prot_Q9UHH9 [extracellular] + pmet_HMR_8836 [nucleus] -> 1D-myo-inositol-1,3,4,5,6-pentakisphosphate [nucleus] + Pi [nucleus] + PPi [nucleus]. (No1), encoded by IP6K2.
- 7.3099e-06 prot_O43314 [extracellular] + pmet_HMR_8836 [nucleus] -> 1D-myo-inositol-1,3,4,5,6-pentakisphosphate [nucleus] + Pi [nucleus] + PPi [nucleus]. (No2), encoded by PPIP5K2.
- 7.3099e-06 prot_Q6PFW1 [extracellular] + pmet_HMR_8836 [nucleus] -> 1D-myo-inositol-1,3,4,5,6-pentakisphosphate [nucleus] + Pi [nucleus] + PPi [nucleus]. (No3), encoded by PPIP5K1.
- 0.0092593 prot_Q92551 [extracellular] + pmet_HMR_8836 [nucleus] -> 1D-myo-inositol-1,3,4,5,6-pentakisphosphate [nucleus] + Pi [nucleus] + PPi [nucleus]. (No4), encoded by IP6K1.
- 1D-myo-inositol-bisdiphosphate-tetrakisphosphate + H2O -> pmet_PMI1346PHn in the nucleus. Diphosphoinositol-1, 3, 4, 6-Tetrakisphosphate Diphosphohydrolase, Nucleus (arm), encoded by IP6K2 or IP6K1.
- 0.0092593 prot_Q9UHH9 [extracellular] + pmet_PMI1346PHn [nucleus] -> 1D-myo-inositol-1,3,4,5,6-pentakisphosphate [nucleus] + H+ [nucleus] + Pi [nucleus]. Diphosphoinositol-1, 3, 4, 6-Tetrakisphosphate Diphosphohydrolase, Nucleus (No1), encoded by IP6K2.
- 0.0092593 prot_Q92551 [extracellular] + pmet_PMI1346PHn [nucleus] -> 1D-myo-inositol-1,3,4,5,6-pentakisphosphate [nucleus] + H+ [nucleus] + Pi [nucleus]. Diphosphoinositol-1, 3, 4, 6-Tetrakisphosphate Diphosphohydrolase, Nucleus (No2), encoded by IP6K1.
- 1D-myo-inositol-1,3,4-trisphosphate + H2O -> inositol-1,3-bisphosphate + Pi in the cytosol. HMR_8801, no gene assigned.
- H2O [cytosol] + inositol-1,3-bisphosphate [cytosol] + 2.8607e-07 prot_Q13496 [extracellular] -> inositol-1-phosphate [cytosol] + Pi [cytosol]. (No1), encoded by MTM1.
- inositol-1-phosphate [cytosol] + 0.00092593 prot_Q9NPH2 [extracellular] -> glucose-6-phosphate [cytosol]. (No1), encoded by ISYNA1.
- glucose-6-phosphate [cytosol] + 0.00092593 prot_Q9NPH2 [extracellular] -> 1D-myo-inositol-3-phosphate [cytosol]. (No1), encoded by ISYNA1.
- 1D-myo-inositol-3-phosphate + H2O -> pmet_HMR_6571 in the cytosol. (arm), encoded by BPNT2 or IMPA1 or IMPA2.
- 1.712e-05 prot_Q9NX62 [extracellular] + pmet_HMR_6571 [cytosol] -> inositol [cytosol] + Pi [cytosol]. (No1), encoded by BPNT2.
- 1.712e-05 prot_P29218 [extracellular] + pmet_HMR_6571 [cytosol] -> inositol [cytosol] + Pi [cytosol]. (No2), encoded by IMPA1.
- 1.712e-05 prot_O14732 [extracellular] + pmet_HMR_6571 [cytosol] -> inositol [cytosol] + Pi [cytosol]. (No3), encoded by IMPA2.
- H2O + inositol-1-phosphate -> pmet_HMR_6540 in the cytosol. (arm), encoded by BPNT2 or IMPA1 or IMPA2.
- 1.712e-05 prot_Q9NX62 [extracellular] + pmet_HMR_6540 [cytosol] -> inositol [cytosol] + Pi [cytosol]. (No1), encoded by BPNT2.
- pmet_HMR_6540 [cytosol] + 1.712e-05 prot_P29218 [extracellular] -> inositol [cytosol] + Pi [cytosol]. (No2), encoded by IMPA1.
- pmet_HMR_6540 [cytosol] + 1.712e-05 prot_O14732 [extracellular] -> inositol [cytosol] + Pi [cytosol]. (No3), encoded by IMPA2.
- H2O + PI pool -> pmet_HMR_0663 in the cytosol. (arm), encoded by PLCD4 or PLCG1 or PLCE1 or PLCB3 or PLCL2 or PLCD3 or PLCD1 or ENSG00000197943 or PLCXD2.
- pmet_HMR_0663 [cytosol] + 3.2051e-07 prot_Q9BRC7 [extracellular] -> 1,2-diacylglycerol-LD-PI pool [cytosol] + inositol-1-phosphate [cytosol]. (No1), encoded by PLCD4.
- pmet_HMR_0663 [cytosol] + 3.2051e-07 prot_P19174 [extracellular] -> 1,2-diacylglycerol-LD-PI pool [cytosol] + inositol-1-phosphate [cytosol]. (No2), encoded by PLCG1.
- pmet_HMR_0663 [cytosol] + 3.2051e-07 prot_Q9P212 [extracellular] -> 1,2-diacylglycerol-LD-PI pool [cytosol] + inositol-1-phosphate [cytosol]. (No3), encoded by PLCE1.
- pmet_HMR_0663 [cytosol] + 3.2051e-07 prot_Q01970 [extracellular] -> 1,2-diacylglycerol-LD-PI pool [cytosol] + inositol-1-phosphate [cytosol]. (No4), encoded by PLCB3.
- pmet_HMR_0663 [cytosol] + 3.2051e-07 prot_Q9UPR0 [extracellular] -> 1,2-diacylglycerol-LD-PI pool [cytosol] + inositol-1-phosphate [cytosol]. (No5), encoded by PLCL2.
- pmet_HMR_0663 [cytosol] + 3.2051e-07 prot_Q8N3E9 [extracellular] -> 1,2-diacylglycerol-LD-PI pool [cytosol] + inositol-1-phosphate [cytosol]. (No6), encoded by PLCD3.
- pmet_HMR_0663 [cytosol] + 3.2051e-07 prot_P51178 [extracellular] -> 1,2-diacylglycerol-LD-PI pool [cytosol] + inositol-1-phosphate [cytosol]. (No7), encoded by PLCD1.
- pmet_HMR_0663 [cytosol] + 3.2051e-07 prot_P16885 [extracellular] -> 1,2-diacylglycerol-LD-PI pool [cytosol] + inositol-1-phosphate [cytosol]. (No8), encoded by ENSG00000197943.
- pmet_HMR_0663 [cytosol] + 3.2051e-07 prot_Q0VAA5 [extracellular] -> 1,2-diacylglycerol-LD-PI pool [cytosol] + inositol-1-phosphate [cytosol]. (No9), encoded by PLCXD2.
- ATP [cytosol] + PI pool [cytosol] + 0.015035 prot_Q8NEB9 [extracellular] -> 1-phosphatidyl-1D-myo-inositol-3-phosphate [cytosol] + ADP [cytosol] + H+ [cytosol]. (No1), encoded by PIK3C3.
- 1-phosphatidyl-1D-myo-inositol-3-phosphate + H2O -> pmet_HMR_6543 in the cytosol. (arm), encoded by MTMR12 or MTM1.
- pmet_HMR_6543 [cytosol] + 2.8607e-07 prot_Q9C0I1 [extracellular] -> PI pool [cytosol] + Pi [cytosol]. (No1), encoded by MTMR12.
- ATP + PI pool -> pmet_HMR_6546 in the cytosol. (arm), encoded by PI4K2B or PI4KB or PI4K2A or PI4KA or ENSG00000281028.
- pmet_HMR_6546 [cytosol] + 0.00010028 prot_Q8TCG2 [extracellular] -> 1-phosphatidyl-1D-myo-inositol-4-phosphate [cytosol] + ADP [cytosol] + H+ [cytosol]. (No1), encoded by PI4K2B.
- 1-phosphatidyl-1D-myo-inositol-4-phosphate + H2O -> pmet_HMR_6547 in the cytosol. (arm), encoded by PHPT1 or MTMR1 or MTMR2 or TNS2 or NT5DC3 or FIG4 or NT5C or SGPP1 or CTDSPL2 or MTMR6 or DUSP11 or PTPDC1 or MTMR14 or INPPL1 or PMPCA or INPP5F or SACM1L or MDP1.
- 1.5432e-05 prot_Q9NRX4 [extracellular] + pmet_HMR_6547 [cytosol] -> PI pool [cytosol] + Pi [cytosol]. (No1), encoded by PHPT1.
- ATP + PI pool -> pmet_HMR_6579 in the cytosol. (arm), encoded by PIP5K1A or PIP5KL1 or PIP5K1C.
- 0.00060106 prot_Q99755 [extracellular] + pmet_HMR_6579 [cytosol] -> 1-phosphatidyl-1D-myo-inositol-5-phosphate [cytosol] + ADP [cytosol]. (No1), encoded by PIP5K1A.
- 1-phosphatidyl-1D-myo-inositol-5-phosphate + ATP -> pmet_HMR_6554 in the cytosol. (arm), encoded by PIP4K2A or PIP4K2C or PIP4K2B.
- pmet_HMR_6554 [cytosol] + 0.026455 prot_P48426 [extracellular] -> ADP [cytosol] + phosphatidylinositol-4,5-bisphosphate [cytosol]. (No1), encoded by PIP4K2A.
- H2O + phosphatidylinositol-4,5-bisphosphate -> pmet_HMR_6552 in the cytosol. (arm), encoded by SYNJ2 or OCRL or INPP5E or SYNJ1 or INPP5B.
- pmet_HMR_6552 [cytosol] + 0.00012816 prot_O15056 [extracellular] -> 1-phosphatidyl-1D-myo-inositol-4-phosphate [cytosol] + Pi [cytosol]. (No1), encoded by SYNJ2.
- 1-phosphatidyl-1D-myo-inositol-4-phosphate [cytosol] + ATP [cytosol] + 7.7809e-07 prot_O00443 [extracellular] + 7.7809e-07 prot_O00750 [extracellular] -> 1-phosphatidyl-1D-myo-inositol-3,4-bisphosphate [cytosol] + ADP [cytosol] + H+ [cytosol]. (No1), encoded by PIK3C2A and PIK3C2B.
- 1-phosphatidyl-1D-myo-inositol-3,4-bisphosphate + H2O -> pmet_HMR_6549 in the cytosol. (arm), encoded by INPP4A or INPP4B.
- pmet_HMR_6549 [cytosol] + 2.8607e-07 prot_Q96PE3 [extracellular] -> 1-phosphatidyl-1D-myo-inositol-3-phosphate [cytosol] + Pi [cytosol]. (No1), encoded by INPP4A.
- 1-phosphatidyl-1D-myo-inositol-3-phosphate [cytosol] + ATP [cytosol] + 7.7809e-07 prot_Q9Y2I7 [extracellular] -> 1-phosphatidyl-myo-inositol-3,5-bisphosphate [cytosol] + ADP [cytosol]. (No1), encoded by PIKFYVE.
- 1-phosphatidyl-myo-inositol-3,5-bisphosphate + H2O -> pmet_HMR_6545 in the cytosol. (arm), encoded by PHPT1 or MTMR1 or MTMR2 or TNS2 or NT5DC3 or FIG4 or NT5C or SGPP1 or CTDSPL2 or MTMR6 or DUSP11 or PTPDC1 or MTMR14 or INPPL1 or PMPCA or INPP5F or SACM1L or MDP1.
- pmet_HMR_6545 [cytosol] + 1.5432e-05 prot_Q9NRX4 [extracellular] -> 1-phosphatidyl-1D-myo-inositol-3-phosphate [cytosol] + Pi [cytosol]. (No1), encoded by PHPT1.
- 1-phosphatidyl-1D-myo-inositol-3-phosphate + ATP -> pmet_HMR_8813 in the cytosol. (arm), encoded by PIP5K1A or PIP5KL1 or PIP5K1C.
- 0.00060106 prot_Q99755 [extracellular] + pmet_HMR_8813 [cytosol] -> 1-phosphatidyl-1D-myo-inositol-3,4-bisphosphate [cytosol] + ADP [cytosol] + H+ [cytosol]. (No1), encoded by PIP5K1A.
- 1-phosphatidyl-1D-myo-inositol-3,4-bisphosphate [cytosol] + H2O [cytosol] + 1.0767e-06 prot_P60484 [extracellular] -> 1-phosphatidyl-1D-myo-inositol-4-phosphate [cytosol] + Pi [cytosol]. (No1), encoded by PTEN.
- 1-phosphatidyl-1D-myo-inositol-4-phosphate + ATP -> pmet_HMR_6551 in the cytosol. (arm), encoded by PIP5K1A or PIP5KL1 or PIP5K1C.
- pmet_HMR_6551 [cytosol] + 0.00060106 prot_Q99755 [extracellular] -> ADP [cytosol] + H+ [cytosol] + phosphatidylinositol-4,5-bisphosphate [cytosol]. (No1), encoded by PIP5K1A.
- H2O + phosphatidylinositol-4,5-bisphosphate -> pmet_HMR_6553 in the cytosol. (arm), encoded by PIP4P2 or PIP4P1.
- pmet_HMR_6553 [cytosol] + 2.8607e-07 prot_Q8N4L2 [extracellular] -> 1-phosphatidyl-1D-myo-inositol-5-phosphate [cytosol] + Pi [cytosol]. (No1), encoded by PIP4P2.
- 1-phosphatidyl-1D-myo-inositol-5-phosphate [cytosol] + H2O [cytosol] + 1.0767e-06 prot_P60484 [extracellular] -> PI pool [cytosol] + Pi [cytosol]. (No1), encoded by PTEN.
- H2O + PI pool -> pmet_HMR_8832 in the cytosol. (arm), encoded by PLCD4 or PLCG1 or PLCE1 or PLCB3 or PLCL2 or PLCD3 or PLCD1 or ENSG00000197943 or PLCXD2.
- 3.2051e-07 prot_Q9BRC7 [extracellular] + pmet_HMR_8832 [cytosol] -> 1,2-diacylglycerol-LD-TAG pool [cytosol] + H+ [cytosol] + inositol-1-phosphate [cytosol]. (No1), encoded by PLCD4.
- 3.2051e-07 prot_P19174 [extracellular] + pmet_HMR_8832 [cytosol] -> 1,2-diacylglycerol-LD-TAG pool [cytosol] + H+ [cytosol] + inositol-1-phosphate [cytosol]. (No2), encoded by PLCG1.
- 3.2051e-07 prot_Q9P212 [extracellular] + pmet_HMR_8832 [cytosol] -> 1,2-diacylglycerol-LD-TAG pool [cytosol] + H+ [cytosol] + inositol-1-phosphate [cytosol]. (No3), encoded by PLCE1.
- 3.2051e-07 prot_Q01970 [extracellular] + pmet_HMR_8832 [cytosol] -> 1,2-diacylglycerol-LD-TAG pool [cytosol] + H+ [cytosol] + inositol-1-phosphate [cytosol]. (No4), encoded by PLCB3.
- 3.2051e-07 prot_Q9UPR0 [extracellular] + pmet_HMR_8832 [cytosol] -> 1,2-diacylglycerol-LD-TAG pool [cytosol] + H+ [cytosol] + inositol-1-phosphate [cytosol]. (No5), encoded by PLCL2.
- 3.2051e-07 prot_Q8N3E9 [extracellular] + pmet_HMR_8832 [cytosol] -> 1,2-diacylglycerol-LD-TAG pool [cytosol] + H+ [cytosol] + inositol-1-phosphate [cytosol]. (No6), encoded by PLCD3.
- 3.2051e-07 prot_P51178 [extracellular] + pmet_HMR_8832 [cytosol] -> 1,2-diacylglycerol-LD-TAG pool [cytosol] + H+ [cytosol] + inositol-1-phosphate [cytosol]. (No7), encoded by PLCD1.
- 3.2051e-07 prot_P16885 [extracellular] + pmet_HMR_8832 [cytosol] -> 1,2-diacylglycerol-LD-TAG pool [cytosol] + H+ [cytosol] + inositol-1-phosphate [cytosol]. (No8), encoded by ENSG00000197943.
- 3.2051e-07 prot_Q0VAA5 [extracellular] + pmet_HMR_8832 [cytosol] -> 1,2-diacylglycerol-LD-TAG pool [cytosol] + H+ [cytosol] + inositol-1-phosphate [cytosol]. (No9), encoded by PLCXD2.
- 1-phosphatidyl-1D-myo-inositol-5-phosphate [cytosol] + ATP [cytosol] + 0.015035 prot_Q8NEB9 [extracellular] -> 1-phosphatidyl-myo-inositol-3,5-bisphosphate [cytosol] + ADP [cytosol] + H+ [cytosol]. (No1), encoded by PIK3C3.
- 1-phosphatidyl-1D-myo-inositol-5-phosphate [cytosol] + ATP [cytosol] + 0.015035 prot_Q8NEB9 [extracellular] -> ADP [cytosol] + H+ [cytosol] + phosphatidylinositol-3,5-bisphosphate [cytosol]. (No1), encoded by PIK3C3.
- H2O + phosphatidylinositol-3,5-bisphosphate -> pmet_HMR_6591 in the cytosol. (arm), encoded by PHPT1 or MTMR1 or MTMR2 or TNS2 or NT5DC3 or FIG4 or NT5C or SGPP1 or CTDSPL2 or MTMR6 or DUSP11 or PTPDC1 or MTMR14 or INPPL1 or PMPCA or INPP5F or SACM1L or MDP1.
- 1.5432e-05 prot_Q9NRX4 [extracellular] + pmet_HMR_6591 [cytosol] -> 1-phosphatidyl-1D-myo-inositol-5-phosphate [cytosol] + Pi [cytosol]. (No1), encoded by PHPT1.
- 2.8607e-07 prot_Q13613 [extracellular] + pmet_HMR_6591 [cytosol] -> 1-phosphatidyl-1D-myo-inositol-5-phosphate [cytosol] + Pi [cytosol]. (No2), encoded by MTMR1.
- 2.8607e-07 prot_Q13614 [extracellular] + pmet_HMR_6591 [cytosol] -> 1-phosphatidyl-1D-myo-inositol-5-phosphate [cytosol] + Pi [cytosol]. (No3), encoded by MTMR2.
- 2.8607e-07 prot_Q63HR2 [extracellular] + pmet_HMR_6591 [cytosol] -> 1-phosphatidyl-1D-myo-inositol-5-phosphate [cytosol] + Pi [cytosol]. (No4), encoded by TNS2.
- 2.8607e-07 prot_Q86UY8 [extracellular] + pmet_HMR_6591 [cytosol] -> 1-phosphatidyl-1D-myo-inositol-5-phosphate [cytosol] + Pi [cytosol]. (No5), encoded by NT5DC3.
- 2.8607e-07 prot_Q92562 [extracellular] + pmet_HMR_6591 [cytosol] -> 1-phosphatidyl-1D-myo-inositol-5-phosphate [cytosol] + Pi [cytosol]. (No6), encoded by FIG4.
- 2.8607e-07 prot_Q8TCD5 [extracellular] + pmet_HMR_6591 [cytosol] -> 1-phosphatidyl-1D-myo-inositol-5-phosphate [cytosol] + Pi [cytosol]. (No7), encoded by NT5C.
- 2.8607e-07 prot_Q9BX95 [extracellular] + pmet_HMR_6591 [cytosol] -> 1-phosphatidyl-1D-myo-inositol-5-phosphate [cytosol] + Pi [cytosol]. (No8), encoded by SGPP1.
- 2.8607e-07 prot_Q05D32 [extracellular] + pmet_HMR_6591 [cytosol] -> 1-phosphatidyl-1D-myo-inositol-5-phosphate [cytosol] + Pi [cytosol]. (No9), encoded by CTDSPL2.
- 2.8607e-07 prot_Q9Y217 [extracellular] + pmet_HMR_6591 [cytosol] -> 1-phosphatidyl-1D-myo-inositol-5-phosphate [cytosol] + Pi [cytosol]. (No10), encoded by MTMR6.
- 2.8607e-07 prot_O75319 [extracellular] + pmet_HMR_6591 [cytosol] -> 1-phosphatidyl-1D-myo-inositol-5-phosphate [cytosol] + Pi [cytosol]. (No11), encoded by DUSP11.
- 2.8607e-07 prot_A2A3K4 [extracellular] + pmet_HMR_6591 [cytosol] -> 1-phosphatidyl-1D-myo-inositol-5-phosphate [cytosol] + Pi [cytosol]. (No12), encoded by PTPDC1.
- 2.8607e-07 prot_Q8NCE2 [extracellular] + pmet_HMR_6591 [cytosol] -> 1-phosphatidyl-1D-myo-inositol-5-phosphate [cytosol] + Pi [cytosol]. (No13), encoded by MTMR14.
- 2.8607e-07 prot_O15357 [extracellular] + pmet_HMR_6591 [cytosol] -> 1-phosphatidyl-1D-myo-inositol-5-phosphate [cytosol] + Pi [cytosol]. (No14), encoded by INPPL1.
- 0.00019841 prot_Q10713 [extracellular] + pmet_HMR_6591 [cytosol] -> 1-phosphatidyl-1D-myo-inositol-5-phosphate [cytosol] + Pi [cytosol]. (No15), encoded by PMPCA.
- 1.712e-05 prot_Q9Y2H2 [extracellular] + pmet_HMR_6591 [cytosol] -> 1-phosphatidyl-1D-myo-inositol-5-phosphate [cytosol] + Pi [cytosol]. (No16), encoded by INPP5F.
- 2.8607e-07 prot_Q9NTJ5 [extracellular] + pmet_HMR_6591 [cytosol] -> 1-phosphatidyl-1D-myo-inositol-5-phosphate [cytosol] + Pi [cytosol]. (No17), encoded by SACM1L.
- 2.8607e-07 prot_Q86V88 [extracellular] + pmet_HMR_6591 [cytosol] -> 1-phosphatidyl-1D-myo-inositol-5-phosphate [cytosol] + Pi [cytosol]. (No18), encoded by MDP1.
- ATP + phosphatidylinositol-3,5-bisphosphate -> pmet_HMR_6595 in the cytosol. (arm), encoded by PIP5K1A or PIP5KL1 or PIP5K1C.
- 0.00060106 prot_Q99755 [extracellular] + pmet_HMR_6595 [cytosol] -> ADP [cytosol] + H+ [cytosol] + phosphatidylinositol-3,4,5-trisphosphate [cytosol]. (No1), encoded by PIP5K1A.
- H2O [cytosol] + phosphatidylinositol-3,4,5-trisphosphate [cytosol] + 1.0767e-06 prot_P60484 [extracellular] -> phosphatidylinositol-4,5-bisphosphate [cytosol] + Pi [cytosol]. (No1), encoded by PTEN.
- ATP + phosphatidylinositol-4,5-bisphosphate -> pmet_HMR_6555 in the cytosol. (arm), encoded by (PIK3CA and PIK3R1) or PIK3CB or PIK3R2 or PIK3R3 or PIK3CD or PIK3R6.
- pmet_HMR_6555 [cytosol] + 1.7361 prot_P27986 [extracellular] + 1.7361 prot_P42336 [extracellular] -> ADP [cytosol] + H+ [cytosol] + phosphatidylinositol-3,4,5-trisphosphate [cytosol]. (No1), encoded by PIK3CA and PIK3R1.
- H2O + phosphatidylinositol-3,4,5-trisphosphate -> pmet_HMR_6557 in the cytosol. (arm), encoded by PHPT1 or MTMR1 or MTMR2 or TNS2 or NT5DC3 or FIG4 or NT5C or SGPP1 or CTDSPL2 or MTMR6 or DUSP11 or PTPDC1 or MTMR14 or INPPL1 or PMPCA or INPP5F or SACM1L or MDP1.
- 1.5432e-05 prot_Q9NRX4 [extracellular] + pmet_HMR_6557 [cytosol] -> 1-phosphatidyl-1D-myo-inositol-3,4-bisphosphate [cytosol] + Pi [cytosol]. (No1), encoded by PHPT1.
- 1-phosphatidyl-1D-myo-inositol-3,4-bisphosphate + ATP -> pmet_HMR_6592 in the cytosol. (arm), encoded by PIP5K1A or PIP5KL1 or PIP5K1C.
- 0.00060106 prot_Q99755 [extracellular] + pmet_HMR_6592 [cytosol] -> ADP [cytosol] + H+ [cytosol] + phosphatidylinositol-3,4,5-trisphosphate [cytosol]. (No1), encoded by PIP5K1A.
- H2O [cytosol] + phosphatidylinositol-3,4,5-trisphosphate [cytosol] + 1.0767e-06 prot_P60484 [extracellular] -> phosphatidylinositol-3,5-bisphosphate [cytosol] + Pi [cytosol]. (No1), encoded by PTEN.
- 0.00060106 prot_Q5T9C9 [extracellular] + pmet_HMR_6592 [cytosol] -> ADP [cytosol] + H+ [cytosol] + phosphatidylinositol-3,4,5-trisphosphate [cytosol]. (No2), encoded by PIP5KL1.
- 0.00060106 prot_O60331 [extracellular] + pmet_HMR_6592 [cytosol] -> ADP [cytosol] + H+ [cytosol] + phosphatidylinositol-3,4,5-trisphosphate [cytosol]. (No3), encoded by PIP5K1C.
- 2.8607e-07 prot_Q13613 [extracellular] + pmet_HMR_6557 [cytosol] -> 1-phosphatidyl-1D-myo-inositol-3,4-bisphosphate [cytosol] + Pi [cytosol]. (No2), encoded by MTMR1.
- 2.8607e-07 prot_Q13614 [extracellular] + pmet_HMR_6557 [cytosol] -> 1-phosphatidyl-1D-myo-inositol-3,4-bisphosphate [cytosol] + Pi [cytosol]. (No3), encoded by MTMR2.
- 2.8607e-07 prot_Q63HR2 [extracellular] + pmet_HMR_6557 [cytosol] -> 1-phosphatidyl-1D-myo-inositol-3,4-bisphosphate [cytosol] + Pi [cytosol]. (No4), encoded by TNS2.
- 2.8607e-07 prot_Q86UY8 [extracellular] + pmet_HMR_6557 [cytosol] -> 1-phosphatidyl-1D-myo-inositol-3,4-bisphosphate [cytosol] + Pi [cytosol]. (No5), encoded by NT5DC3.
- 2.8607e-07 prot_Q92562 [extracellular] + pmet_HMR_6557 [cytosol] -> 1-phosphatidyl-1D-myo-inositol-3,4-bisphosphate [cytosol] + Pi [cytosol]. (No6), encoded by FIG4.
- 2.8607e-07 prot_Q8TCD5 [extracellular] + pmet_HMR_6557 [cytosol] -> 1-phosphatidyl-1D-myo-inositol-3,4-bisphosphate [cytosol] + Pi [cytosol]. (No7), encoded by NT5C.
- 2.8607e-07 prot_Q9BX95 [extracellular] + pmet_HMR_6557 [cytosol] -> 1-phosphatidyl-1D-myo-inositol-3,4-bisphosphate [cytosol] + Pi [cytosol]. (No8), encoded by SGPP1.
- 2.8607e-07 prot_Q05D32 [extracellular] + pmet_HMR_6557 [cytosol] -> 1-phosphatidyl-1D-myo-inositol-3,4-bisphosphate [cytosol] + Pi [cytosol]. (No9), encoded by CTDSPL2.
- 2.8607e-07 prot_Q9Y217 [extracellular] + pmet_HMR_6557 [cytosol] -> 1-phosphatidyl-1D-myo-inositol-3,4-bisphosphate [cytosol] + Pi [cytosol]. (No10), encoded by MTMR6.
- 2.8607e-07 prot_O75319 [extracellular] + pmet_HMR_6557 [cytosol] -> 1-phosphatidyl-1D-myo-inositol-3,4-bisphosphate [cytosol] + Pi [cytosol]. (No11), encoded by DUSP11.
- 2.8607e-07 prot_A2A3K4 [extracellular] + pmet_HMR_6557 [cytosol] -> 1-phosphatidyl-1D-myo-inositol-3,4-bisphosphate [cytosol] + Pi [cytosol]. (No12), encoded by PTPDC1.
- 2.8607e-07 prot_Q8NCE2 [extracellular] + pmet_HMR_6557 [cytosol] -> 1-phosphatidyl-1D-myo-inositol-3,4-bisphosphate [cytosol] + Pi [cytosol]. (No13), encoded by MTMR14.
- 2.8607e-07 prot_O15357 [extracellular] + pmet_HMR_6557 [cytosol] -> 1-phosphatidyl-1D-myo-inositol-3,4-bisphosphate [cytosol] + Pi [cytosol]. (No14), encoded by INPPL1.
- 0.00019841 prot_Q10713 [extracellular] + pmet_HMR_6557 [cytosol] -> 1-phosphatidyl-1D-myo-inositol-3,4-bisphosphate [cytosol] + Pi [cytosol]. (No15), encoded by PMPCA.
- 1.712e-05 prot_Q9Y2H2 [extracellular] + pmet_HMR_6557 [cytosol] -> 1-phosphatidyl-1D-myo-inositol-3,4-bisphosphate [cytosol] + Pi [cytosol]. (No16), encoded by INPP5F.
- 2.8607e-07 prot_Q9NTJ5 [extracellular] + pmet_HMR_6557 [cytosol] -> 1-phosphatidyl-1D-myo-inositol-3,4-bisphosphate [cytosol] + Pi [cytosol]. (No17), encoded by SACM1L.
- 2.8607e-07 prot_Q86V88 [extracellular] + pmet_HMR_6557 [cytosol] -> 1-phosphatidyl-1D-myo-inositol-3,4-bisphosphate [cytosol] + Pi [cytosol]. (No18), encoded by MDP1.
- pmet_HMR_6555 [cytosol] + 7.7809e-07 prot_P42338 [extracellular] -> ADP [cytosol] + H+ [cytosol] + phosphatidylinositol-3,4,5-trisphosphate [cytosol]. (No2), encoded by PIK3CB.
- pmet_HMR_6555 [cytosol] + 1.7361 prot_O00459 [extracellular] -> ADP [cytosol] + H+ [cytosol] + phosphatidylinositol-3,4,5-trisphosphate [cytosol]. (No3), encoded by PIK3R2.
- pmet_HMR_6555 [cytosol] + 1.7361 prot_Q92569 [extracellular] -> ADP [cytosol] + H+ [cytosol] + phosphatidylinositol-3,4,5-trisphosphate [cytosol]. (No4), encoded by PIK3R3.
- pmet_HMR_6555 [cytosol] + 7.7809e-07 prot_O00329 [extracellular] -> ADP [cytosol] + H+ [cytosol] + phosphatidylinositol-3,4,5-trisphosphate [cytosol]. (No5), encoded by PIK3CD.
- pmet_HMR_6555 [cytosol] + 1.7361 prot_Q5UE93 [extracellular] -> ADP [cytosol] + H+ [cytosol] + phosphatidylinositol-3,4,5-trisphosphate [cytosol]. (No6), encoded by PIK3R6.
- H2O + phosphatidylinositol-4,5-bisphosphate -> pmet_HMR_6559 in the cytosol. (arm), encoded by PLCD4 or PLCG1 or PLCE1 or PLCB3 or PLCL2 or PLCD3 or PLCD1 or ENSG00000197943 or PLCXD2.
- 3.2051e-07 prot_Q9BRC7 [extracellular] + pmet_HMR_6559 [cytosol] -> 1,2-diacylglycerol-LD-TAG pool [cytosol] + D-myo-inositol-1,4,5-trisphosphate [cytosol] + H+ [cytosol]. (No1), encoded by PLCD4.
- D-myo-inositol-1,4,5-trisphosphate + H2O -> pmet_HMR_6560 in the cytosol. (arm), encoded by INPP5A or INPP5K.
- pmet_HMR_6560 [cytosol] + 9.6848e-07 prot_Q14642 [extracellular] -> 1D-myo-inositol-1,4-bisphosphate [cytosol] + Pi [cytosol]. (No1), encoded by INPP5A.
- 1D-myo-inositol-1,4-bisphosphate [cytosol] + H2O [cytosol] + 3.0547e-05 prot_P49441 [extracellular] -> 1D-myo-inositol-4-phosphate [cytosol] + Pi [cytosol]. (No1), encoded by INPP1.
- 1D-myo-inositol-4-phosphate + H2O -> pmet_HMR_6562 in the cytosol. (arm), encoded by BPNT2 or IMPA1 or IMPA2.
- 1.712e-05 prot_Q9NX62 [extracellular] + pmet_HMR_6562 [cytosol] -> inositol [cytosol] + Pi [cytosol]. (No1), encoded by BPNT2.
- 1.712e-05 prot_P29218 [extracellular] + pmet_HMR_6562 [cytosol] -> inositol [cytosol] + Pi [cytosol]. (No2), encoded by IMPA1.
- 1.712e-05 prot_O14732 [extracellular] + pmet_HMR_6562 [cytosol] -> inositol [cytosol] + Pi [cytosol]. (No3), encoded by IMPA2.
- pmet_HMR_6560 [cytosol] + 9.6848e-07 prot_Q9BT40 [extracellular] -> 1D-myo-inositol-1,4-bisphosphate [cytosol] + Pi [cytosol]. (No2), encoded by INPP5K.
- ATP + D-myo-inositol-1,4,5-trisphosphate -> pmet_HMR_6563 in the cytosol. (arm), encoded by ITPKC or ITPKA.
- pmet_HMR_6563 [cytosol] + 0.00025253 prot_Q96DU7 [extracellular] -> 1D-myo-inositol-1,3,4,5-tetrakisphosphate [cytosol] + ADP [cytosol] + H+ [cytosol]. (No1), encoded by ITPKC.
- 1D-myo-inositol-1,3,4,5-tetrakisphosphate [cytosol] + H2O [cytosol] + 0.026455 prot_Q9UNW1 [extracellular] -> D-myo-inositol-1,4,5-trisphosphate [cytosol] + Pi [cytosol]. (No1), encoded by MINPP1.
- ATP [cytosol] + D-myo-inositol-1,4,5-trisphosphate [cytosol] + 0.00014119 prot_Q8NFU5 [extracellular] -> 1D-myo-inositol-1,4,5,6-tetrakisphosphate [cytosol] + ADP [cytosol] + H+ [cytosol]. (No1), encoded by IPMK.
- 1D-myo-inositol-1,4,5,6-tetrakisphosphate [cytosol] + ATP [cytosol] + 0.00014119 prot_Q8NFU5 [extracellular] -> 1D-myo-inositol-1,3,4,5,6-pentakisphosphate [cytosol] + ADP [cytosol] + H+ [cytosol]. (No1), encoded by IPMK.
- 1D-myo-inositol-1,3,4,5,6-pentakisphosphate [cytosol] + ADP [cytosol] + H+ [cytosol] + 1.3889e-05 prot_Q13572 [extracellular] -> 1D-myo-inositol-3,4,5,6-tetrakisphosphate [cytosol] + ATP [cytosol]. (No1), encoded by ITPK1.
- 1D-myo-inositol-3,4,5,6-tetrakisphosphate [cytosol] + ATP [cytosol] + 1.3889e-05 prot_Q13572 [extracellular] -> 1D-myo-inositol-1,3,4,5,6-pentakisphosphate [cytosol] + ADP [cytosol] + H+ [cytosol]. (reversible) (No1), encoded by ITPK1.
- 1D-myo-inositol-1,3,4,5,6-pentakisphosphate [cytosol] + ATP [cytosol] + 0.00037844 prot_Q9H8X2 [extracellular] -> ADP [cytosol] + H+ [cytosol] + myo-inositol-hexakisphosphate [cytosol]. (No1), encoded by IPPK.
- ATP + myo-inositol-hexakisphosphate -> pmet_HMR_7652 in the cytosol. (arm), encoded by IP6K2 or PPIP5K2 or PPIP5K1 or IP6K1.
- pmet_HMR_7652 [cytosol] + 0.0092593 prot_Q9UHH9 [extracellular] -> 5-pp-inspP5 [cytosol] + ADP [cytosol]. (No1), encoded by IP6K2.
- 5-pp-inspP5 + H2O -> pmet_HMR_7655 in the cytosol. (arm), encoded by NUDT4 or NUDT3.
- pmet_HMR_7655 [cytosol] + 1.1574e-06 prot_Q9NZJ9 [extracellular] -> H+ [cytosol] + myo-inositol-hexakisphosphate [cytosol] + Pi [cytosol]. (No1), encoded by NUDT4.
- pmet_HMR_7655 [cytosol] + 1.1574e-06 prot_O95989 [extracellular] -> H+ [cytosol] + myo-inositol-hexakisphosphate [cytosol] + Pi [cytosol]. (No2), encoded by NUDT3.
- 5-pp-inspP5 + ATP -> pmet_HMR_7656 in the cytosol. (arm), encoded by PPIP5K2 or PPIP5K1.
- 7.3099e-06 prot_O43314 [extracellular] + pmet_HMR_7656 [cytosol] -> 1D-myo-inositol-bisdiphosphate-tetrakisphosphate [cytosol] + ADP [cytosol]. (No1), encoded by PPIP5K2.
- 1D-myo-inositol-bisdiphosphate-tetrakisphosphate + 2 H2O -> pmet_HMR_8835 in the cytosol. (arm), encoded by IP6K2 or PPIP5K2 or PPIP5K1 or IP6K1.
- 0.0092593 prot_Q9UHH9 [extracellular] + pmet_HMR_8835 [cytosol] -> 1D-myo-inositol-1,3,4,5,6-pentakisphosphate [cytosol] + Pi [cytosol] + PPi [cytosol]. (No1), encoded by IP6K2.
- 7.3099e-06 prot_O43314 [extracellular] + pmet_HMR_8835 [cytosol] -> 1D-myo-inositol-1,3,4,5,6-pentakisphosphate [cytosol] + Pi [cytosol] + PPi [cytosol]. (No2), encoded by PPIP5K2.
- 7.3099e-06 prot_Q6PFW1 [extracellular] + pmet_HMR_8835 [cytosol] -> 1D-myo-inositol-1,3,4,5,6-pentakisphosphate [cytosol] + Pi [cytosol] + PPi [cytosol]. (No3), encoded by PPIP5K1.
- 0.0092593 prot_Q92551 [extracellular] + pmet_HMR_8835 [cytosol] -> 1D-myo-inositol-1,3,4,5,6-pentakisphosphate [cytosol] + Pi [cytosol] + PPi [cytosol]. (No4), encoded by IP6K1.
- 1D-myo-inositol-bisdiphosphate-tetrakisphosphate [cytosol] + H2O [cytosol] + 0.0092593 prot_Q92551 [extracellular] -> 1D-myo-inositol-1,3,4,5,6-pentakisphosphate [cytosol] + H+ [cytosol] + Pi [cytosol]. Diphosphoinositol-1, 3, 4, 6-Tetrakisphosphate Diphosphohydrolase (No1), encoded by IP6K1.